# De Novo Triacylglycerol Biosynthesis TG(18:1(11Z)/20:2(11Z,14Z)/20:5(5Z,8Z,11Z,14Z,17Z)) (SMP0090280, PW091300)

Organism: Rattus norvegicus
Category: Metabolic

## Summary
A triglyceride (TG, triacylglycerol, TAG, or triacylglyceride) is an ester derived from glycerol and three fatty acids. Triglycerides are the main constituents of body fat in humans and other animals, as well as vegetable fat. They are also present in the blood to enable the bidirectional transference of adipose fat and blood glucose from the liver, and are a major component of human skin oils (Wikipedia). De novo biosynthesis of triglycerides is also known as the phosphatidic acid pathway, and it is mainly associated with the liver and adipose tissue. All membrane-localized enzymes are coloured dark green in the image. First, dihydroxyacetone phosphate (or glycerone phosphate) from glycolysis is used by the cytosolic enzyme glycerol-3-phosphate dehydrogenase [NAD(+)] to synthesize sn-glycerol 3-phosphate. Second, the mitochondrial outer membrane enzyme glycerol-3-phosphate acyltransferase esterifies an acyl-group to the sn-1 position of sn-glycerol 3-phosphate to form 1-acyl-sn-glycerol 3-phosphate (lysophosphatidic acid or LPA). The next three steps are localized to the endoplasmic reticulum membrane. The enzyme 1-acyl-sn-glycerol-3-phosphate acyltransferase converts LPA into phosphatidic acid (1,2-diacyl-sn-glycerol 3-phosphate) by esterifying an acyl-group to the sn-2 position of the glycerol backbone. Next, magnesium-dependent phosphatidate phosphatase catalyzes the conversion of phosphatidic acid into diacylglycerol. Last, the enzyme diacylglycerol O-acyltransferase synthesizes triacylglycerol from diacylglycerol and a fatty acyl-CoA.

## Reactions and transport
1. NADH + Dihydroxyacetone phosphate + Hydrogen Ion => NAD + Glycerol 3-phosphate; enzyme: Glycerol-3-phosphate dehydrogenase [NAD(+)], cytoplasmic (Gpd1l)
2. Glycerol 3-phosphate + cis-Vaccenoyl-CoA => Coenzyme A + LPA(18:1(11Z)/0:0); enzyme: Glycerol-3-phosphate acyltransferase 2, mitochondrial (Gpat2)
3. Transport: LPA(18:1(11Z)/0:0) [Mitochondrial Outer Membrane] => LPA(18:1(11Z)/0:0) [Endoplasmic Reticulum Membrane]
4. Eicosadienoyl-CoA + LPA(18:1(11Z)/0:0) => Coenzyme A + PA(18:1(11Z)/20:2(11Z,14Z)); enzyme: 1-acylglycerol-3-phosphate O-acyltransferase 1
5. Water + PA(18:1(11Z)/20:2(11Z,14Z)) => DG(18:1(11Z)/20:2(11Z,14Z)/0:0) + Phosphate; enzyme: Lipin 2
6. DG(18:1(11Z)/20:2(11Z,14Z)/0:0) + Eicosapentaenoyl-CoA => Coenzyme A + TG(18:1(11Z)/20:2(11Z,14Z)/20:5(5Z,8Z,11Z,14Z,17Z)); enzyme: Diacylglycerol O-acyltransferase (Dgat1)

## Linked pathways
Glycolysis via Dihydroxyacetone phosphate

## Proteins
Glycerol-3-phosphate dehydrogenase [NAD(+)] (Gpd1l, D3ZAP9); Glycerol-3-phosphate acyltransferase 2, mitochondrial (Gpat2, D3ZI76); 1-acylglycerol-3-phosphate O-acyltransferase 1; Lipin 2; Diacylglycerol O-acyltransferase 1 (Dgat1, Q9ERM3)

## Metabolites
Coenzyme A; DG(18:1(11Z)/20:2(11Z,14Z)/0:0); Dihydroxyacetone phosphate; Eicosadienoyl-CoA; Eicosapentaenoyl-CoA; Glycerol 3-phosphate; Hydrogen Ion; LPA(18:1(11Z)/0:0); NAD; NADH; PA(18:1(11Z)/20:2(11Z,14Z)); Phosphate; TG(18:1(11Z)/20:2(11Z,14Z)/20:5(5Z,8Z,11Z,14Z,17Z)); Water; cis-Vaccenoyl-CoA